C5-Branched dibasic acid metabolism - Streptococcus agalactiae ILRI112
KEGG pathway sagr00660
Organism: Streptococcus agalactiae ILRI112 (Prokaryotes > Bacteria > Bacilli > Streptococcus)
Derived from the reference map by orthology, which does not show that the pathway is active here.
Class: Metabolism > Carbohydrate metabolism

Reactions
Pyruvate => (S)-2-Acetolactate. (S)-2-Acetolactate + CO2 <=> 2 Pyruvate (R00226, EC 2.2.1.6). Catalysed by acetolactate synthase I/II/III large subunit: SAIL_13100.
(S)-2-Acetolactate => (R)-Acetoin. (S)-2-Acetolactate <=> (R)-Acetoin + CO2 (R02948, EC 4.1.1.5). Catalysed by acetolactate decarboxylase: SAIL_13090.
